NT5020 (franciscozorrilla/melanie_screen_GEMs): genome-scale metabolic model of an organism or community that the file does not name
File NT5020.xml in the GitHub repository franciscozorrilla/melanie_screen_GEMs.
Description: This model was built with CarveMe version 1.4.1

The model has 1533 reactions, 1107 metabolites and 508 genes. Metabolites by compartment: cytosol 714, periplasm 215, extracellular space 178.
The model file names no subsystems; reactions are grouped by the subsystem or pathway that their identifiers have in BiGG, VMH, KEGG or MetaCyc, so a group may be only a fragment of its pathway.

Subsystems (reactions, genes):
- Exchange and demand reactions: 172, 0
- Glycerophospholipid metabolism: 126, 8
- Transport, Inner Membrane: 123, 35
- Cell Envelope Biosynthesis: 112, 29
- Cofactor and Prosthetic Group Biosynthesis: 110, 85
- Nucleotide Salvage Pathway: 106, 42
- Transport, Outer Membrane Porin: 84, 4
- Transport: 71, 37
- Lipopolysaccharide Biosynthesis / Recycling: 65, 22
- Alternate Carbon Metabolism: 55, 50
- Transport, extracellular: 34, 14
- Inorganic Ion Transport and Metabolism: 27, 16
- Membrane Lipid Metabolism: 24, 10
- Purine and Pyrimidine Biosynthesis: 23, 22
- Transport, Outer Membrane: 21, 9
- Glycolysis / Gluconeogenesis: 21, 25
- Oxidative Phosphorylation: 18, 25
- Methionine Metabolism: 17, 11
- Tyrosine, Tryptophan, and Phenylalanine Metabolism: 17, 16
- Folate Metabolism: 14, 14
- Murein Recycling: 13, 12
- Fatty acid synthesis: 13, 5
- Murein Biosynthesis: 12, 5
- Reactions with no subsystem: 11, 12
- Pyruvate metabolism: 10, 13
- Glycine and Serine Metabolism: 10, 12
- Pentose phosphate pathway: 9, 6
- Cysteine Metabolism: 8, 12
- Threonine and Lysine Metabolism: 8, 8
- Nitrogen metabolism: 7, 6
- Citric Acid Cycle: 7, 6
- Alanine and Aspartate Metabolism: 7, 6
- Energy Metabolism: 7, 5
- 4 hydroxyphenylacetate catabolism: 6, 2
- Vitamins and Cofactor Biosynthesis: 6, 4
- Mannan Metabolism: 6, 1
- NAD Metabolism: 6, 7
- Nucleotides and nucleic acids: 5, 2
- Glutamate metabolism: 5, 5
- Histidine metabolism: 5, 4
- Anaplerotic Reactions: 5, 4
- Nucleotide Metabolism: 4, 4
- TCA cycle: 4, 4
- Methylglyoxal Metabolism: 4, 3
- Arginine and proline metabolism: 4, 5
- Amino Acid Metabolism: 4, 4
- Fatty Acid Metabolism: 4, 0
- Xylan Metabolism: 4, 1
- Valine, leucine, and isoleucine metabolism: 4, 2
- Lipids: 3, 5
- Riboflavin metabolism: 3, 3
- Amino acids and related molecules: 3, 0
- Starch metabolism: 3, 2
- Butanoate metabolism: 3, 3
- Pyrimidine metabolism: 3, 3
- Central Metabolism: 3, 4
- Glycine, serine, alanine, and threonine metabolism: 3, 2
- Valine, leucine and isoleucine degradation: 3, 1
- Tyrosine metabolism: 2, 1
- Fatty Acid Degradation: 2, 1
- Propanoate metabolism: 2, 3
- Nucleotides: 2, 2
- ATP-driven transport: 2, 2
- Starch and sucrose metabolism: 2, 2
- Folate biosynthesis: 2, 2
- Polyprenyl Metabolism: 2, 1
- Respiratory chain: 2, 5
- Glycine, serine and threonine metabolism: 2, 4
- Glucan Metabolism: 2, 1
- Nitrite metabolism: 2, 2
- Membrane bioenergetics: 2, 1
- Oxidoreduction of electron transfer metabolites: 2, 1
- Biomass and maintenance functions: 2, 3
- Pentose and glucuronate interconversions: 2, 1
- Ubiquinone and other terpenoid-quinone biosynthesis: 1, 1
- Benzoate degradation: 1, 0
- Alternate Carbon, Butanediol Metabolism: 1, 1
- Coenzymes and prosthetic groups: 1, 1
- Purine metabolism (De novo): 1, 1
- IMP Biosynthesis: 1, 1
- Phenylalanine, tyrosine and tryptophan biosynthesis: 1, 2
- Carbohydrates and related molecules: 1, 1
- ARG transport: 1, 0
- Alternate Carbon and Nitrogen source, Amines and Polyamines Metabolism: 1, 1
- Purine metabolism: 1, 1
- Lysine biosynthesis: 1, 1
- UTP/CTP de novo Synthesis: 1, 0
- Phenylacetyl-CoA pathway: 1, 1
- Fatty acid activation: 1, 1
- Iron uptake and metabolism: 1, 1
- Photosynthesis: 1, 1
- Galactose metabolism: 1, 0
- One carbon pool by folate: 1, 2
- Glyoxylate Metabolism: 1, 1
- Glycogen Metabolism: 1, 1
- Glutathione metabolism: 1, 2
- Fatty acid elongation: 1, 3
- Laminarine Metabolism: 1, 1
- Fructose and mannose metabolism: 1, 1
- Inositol phosphate metabolism: 1, 1
- Nicotinate and nicotinamide metabolism: 1, 1
- Nitrate Reduction Pathway: 1, 0
- ORN transport: 1, 2
- Photorespiration/Glyoxylate Degredation: 1, 1
- Phenylalanine metabolism: 1, 2
- Vitamin B6 metabolism: 1, 1
- Alanine, aspartate and glutamate metabolism: 1, 0
- Sulfur metabolism: 1, 1
- Lipopolysaccharide biosynthesis: 1, 1
- Cofactor and Prosthetic Group Metabolism: 1, 6

Biomass reaction Biomass reaction: 0.000215957 10-Formyltetrahydrofolate + 0.497466 L-Alanine + 0.000215957 S-Adenosyl-L-methionine + 0.286451 L-Arginine + 0.233442 L-Asparagine + 0.233442 L-Aspartate + 52.4155 ATP + 0.00504062 Calcium + 0.00504062 Chloride + 0.000557809 Coenzyme A + 9.68419e-05 Co2+ + 0.129292 CTP + 0.000686609 Cu2+ + 0.0886878 L-Cysteine + 0.0253397 DATP + 0.0261638 DCTP + 0.0261638 DGTP + 0.0253397 DTTP + 0.000215957 Flavin adenine dinucleotide oxidized + 0.00650293 Fe2+ + 0.00756142 Fe3+ + 0.254849 L-Glutamine + 0.254849 L-Glutamate + 0.59329 Glycine + 0.208303 GTP + 47.0666 H2O + 0.0917461 L-Histidine + 0.281354 L-Isoleucine + 0.189029 Potassium + 0.436303 L-Leucine + 0.332324 L-Lysine + 0.148832 L-Methionine + 0.00840103 Magnesium + 0.000215957 5,10-Methylenetetrahydrofolate + 0.000669178 Mn2+ + 9.68419e-05 Menaquinol 8 + 0.00177318 Nicotinamide adenine dinucleotide + 0.000432883 Nicotinamide adenine dinucleotide phosphate + 0.179414 L-Phenylalanine + 0.214074 L-Proline + 0.000215957 Pyridoxal 5'-phosphate + 0.000215957 Riboflavin + 0.208977 L-Serine + 0.004201 Sulfate + 0.000215957 5,6,7,8-Tetrahydrofolate + 0.000215957 Thiamine diphosphate + 0.245675 L-Threonine + 0.0550478 L-Tryptophan + 0.133541 L-Tyrosine + 0.0968419 Undecaprenyl-diphospho-N-acetylmuramoyl-(N-acetylglucosamine)-L-ala-D-glu-meso-2,6-diaminopimeloyl-D-ala-D-ala + 0.139553 UTP + 0.409798 L-Valine + 0.000330231 Zinc => 52.2462 ADP + 52.2462 H+ + 52.242 Phosphate + 0.749462 Diphosphate